One subsystem of modelSbo (franciscozorrilla/Chalmers-iGEM2018), a genome-scale metabolic model of an organism or community that the file does not name: 21 reactions and 29 genes.

1. gamma-glutamylcysteine synthetase, EC 6.3.2.2
   ATP + L-cysteine + L-glutamate -> ADP + H+ + L-gamma-glutamyl-L-cysteine + phosphate  (cytoplasm)
   Genes: KQC43064.1
   Note: Reaction included by getModelFromHomology

2. glutathione synthetase, EC 6.3.2.3
   ATP + L-gamma-glutamyl-L-cysteine + L-glycine -> ADP + glutathione + H+ + phosphate  (cytoplasm)
   Genes: KQC41182.1
   Note: Reaction included by getModelFromHomology

3. g-glutamyltransferase, EC 2.3.2.2, 3.4.19.13
   glutathione + L-alanine -> L-cysteinylglycine + L-gamma-glutamyl-L-alanine  (cytoplasm)
   Genes: KQC42384.1
   Note: Reaction included by getModelFromHomology

4. glutathione peridoxase, EC 1.11.1.15, 1.11.1.9
   2 glutathione + hydrogen peroxide <-> glutathione disulfide + 2 H2O  (cytoplasm)
   Genes: KQC41551.1 or KQC42656.1 or KQC43174.1 or KQC44501.1 or KQC45294.1 or KQC45640.1
   Note: Reaction included by getModelFromHomology

5. glutathione oxidoreductase, EC 1.8.1.7
   glutathione disulfide + H+ + NADPH -> 2 glutathione + NADP(+)  (cytoplasm)
   Genes: (KQC44869.1 and KQC40540.1) or KQC44223.1 or (KQC44501.1 and KQC40540.1) or (KQC45294.1 and KQC40540.1)
   Note: Reaction included by getModelFromHomology

6. glucose 6-phosphate dehydrogenase, EC 1.1.1.49
   D-glucose 6-phosphate + NADP(+) -> 6-O-phosphono-D-glucono-1,5-lactone + H+ + NADPH  (cytoplasm)
   Genes: KQC41560.1
   Note: Reaction included by getModelFromHomology

7. isocitrate dehydrogenase (NADP), EC 1.1.1.42
   isocitrate + NADP(+) <-> 2-oxoglutarate + CO2 + NADPH  (cytoplasm)
   Genes: KQC41362.1 or KQC42281.1 or KQC45020.1
   Note: Reaction included by getModelFromHomology

8. phosphogluconate dehydrogenase, EC 1.1.1.44
   6-phospho-D-gluconate + NADP(+) -> CO2 + D-ribulose 5-phosphate + NADPH  (cytoplasm)
   Genes: KQC43395.1 or KQC43650.1
   Note: Reaction included by getModelFromHomology

9. glutathione oxidoreductase, EC 1.8.1.7
   glutathione disulfide + H+ + NADPH -> 2 glutathione + NADP(+)  (mitochondrion)
   Genes: KQC40569.1 and KQC40540.1
   Note: Reaction included by getModelFromHomology

10. isocitrate dehydrogenase, EC 1.1.1.42
   isocitrate + NADP(+) -> 2-oxoglutarate + CO2 + NADPH  (mitochondrion)
   Genes: KQC41362.1 or KQC42281.1 or KQC45020.1
   Note: Reaction included by getModelFromHomology

11. isocitrate dehydrogenase (NADP+), peroxisomal, EC 1.1.1.42
   isocitrate + NADP(+) -> 2-oxoglutarate + CO2 + NADPH  (peroxisome)
   Genes: KQC41362.1 or KQC42281.1 or KQC45020.1
   Note: Reaction included by getModelFromHomology

12. ornithine decarboxylase, EC 4.1.1.17
   H+ + ornithine -> CO2 + putrescine  (cytoplasm)
   Genes: KQC42792.1
   Note: Reaction included by getModelFromHomology

13. spermidine synthase, EC 2.5.1.16
   putrescine + S-adenosylmethioninamine -> 5'-S-methyl-5'-thioadenosine + H+ + spermidine  (cytoplasm)
   Genes: KQC40678.1 or KQC42265.1
   Note: Reaction included by getModelFromHomology

14. spermine synthase, EC 2.5.1.22
   S-adenosylmethioninamine + spermidine -> 5'-S-methyl-5'-thioadenosine + H+ + spermine  (cytoplasm)
   Genes: KQC40678.1 or KQC42265.1
   Note: Reaction included by getModelFromHomology

15. ribonucleotide reductase, EC 1.17.4.1
   ADP + TRX1 -> dADP + H2O + TRX1 disulphide  (cytoplasm)
   Genes: KQC42993.1 or KQC43272.1 or KQC43717.1 or KQC44384.1
   Note: Reaction included by getModelFromHomology

16. ribonucleotide reductase, EC 1.17.4.1
   ADP + TRX1 -> dADP + H2O + TRX1 disulphide  (nucleus)
   Genes: KQC42993.1 or KQC43272.1 or KQC43717.1 or KQC44384.1
   Note: Reaction included by getModelFromHomology

17. ribonucleotide reductase, EC 1.17.4.1
   CDP + TRX1 -> dCDP + H2O + TRX1 disulphide  (cytoplasm)
   Genes: KQC42993.1 or KQC43272.1 or KQC43717.1 or KQC44384.1
   Note: Reaction included by getModelFromHomology

18. ribonucleotide reductase, EC 1.17.4.1
   CDP + TRX1 -> dCDP + H2O + TRX1 disulphide  (nucleus)
   Genes: KQC42993.1 or KQC43272.1 or KQC43717.1 or KQC44384.1
   Note: Reaction included by getModelFromHomology

19. ribonucleotide reductase, EC 1.17.4.1
   GDP + TRX1 -> dGDP + H2O + TRX1 disulphide  (cytoplasm)
   Genes: KQC42993.1 or KQC43272.1 or KQC43717.1 or KQC44384.1
   Note: Reaction included by getModelFromHomology

20. ribonucleotide reductase, EC 1.17.4.1
   GDP + TRX1 -> dGDP + H2O + TRX1 disulphide  (nucleus)
   Genes: KQC42993.1 or KQC43272.1 or KQC43717.1 or KQC44384.1
   Note: Reaction included by getModelFromHomology

21. thioredoxin reductase (NADPH), EC 1.8.1.7, 1.8.1.9
   H+ + NADPH + TRX1 disulphide -> NADP(+) + TRX1  (mitochondrion)
   Genes: (KQC45205.1 and KQC43469.1) or KQC44645.1 or (KQC45205.1 and KQC40540.1)
   Note: Reaction included by getModelFromHomology

Genes: KQC42384.1, KQC43064.1, KQC41560.1, KQC44869.1, KQC40540.1, KQC44223.1, KQC44501.1, KQC45294.1, KQC40569.1, KQC41551.1, KQC42656.1, KQC43174.1, KQC45640.1, KQC41182.1, KQC41362.1, KQC42281.1, KQC45020.1, KQC42792.1, KQC43395.1, KQC43650.1, KQC42993.1, KQC43272.1, KQC43717.1, KQC44384.1, KQC40678.1, KQC42265.1, KQC45205.1, KQC43469.1, KQC44645.1

Subsystem: Glutathione metabolism